A KEGG organism pathway
Organism: Cedecea neteri M006 (Prokaryotes > Bacteria > Enterobacteria > Cedecea)
Genes are placed on KEGG's reference pathway by orthology. The organism may not use every step.

Genes
* LH23_00960: DNA mismatch repair protein MutS [K03555]
* LH23_07650: DNA mismatch repair protein [K03572]
* LH23_01365: DNA mismatch repair protein [K03573]
* uvrD (LH23_06145): DNA-dependent helicase II [K03657; EC 5.6.2.4]
* sbcB (LH23_20510): exonuclease I [K01141; EC 3.1.11.1]
* xseA (LH23_23120): exodeoxyribonuclease VII large subunit [K03601; EC 3.1.11.6]
* LH23_10190: exodeoxyribonuclease VII small subunit [K03602; EC 3.1.11.6]
* LH23_19260: exodeoxyribonuclease X [K10857; EC 3.1.11.-]
* LH23_01615: ssDNA exonuclease RecJ [K07462; EC 3.1.-.-]
* LH23_06755: single-stranded DNA-binding protein [K03111]
* dnaE (LH23_09345): DNA polymerase III subunit alpha [K02337; EC 2.7.7.7]
* LH23_04690: DNA polymerase III subunit beta [K02338; EC 2.7.7.7]
* LH23_22765: DNA polymerase III subunits gamma and tau [K02343; EC 2.7.7.7]
* holA (LH23_11410): DNA polymerase III subunit delta [K02340; EC 2.7.7.7]
* LH23_13745: DNA polymerase III subunit delta' [K02341; EC 2.7.7.7]
* LH23_09505: DNA polymerase III subunit epsilon [K02342; EC 2.7.7.7]
* LH23_19250: DNA polymerase III subunit theta [K02345; EC 2.7.7.7]
* LH23_02560: DNA polymerase III subunit chi [K02339; EC 2.7.7.7]
* LH23_08465: DNA polymerase III subunit psi [K02344; EC 2.7.7.7]
* ligB (LH23_05500): NAD-dependent DNA ligase LigB [K01972; EC 6.5.1.2]
* ligA (LH23_22280): NAD-dependent DNA ligase LigA [K01972; EC 6.5.1.2]
* LH23_03735: DNA adenine methylase [K06223; EC 2.1.1.72]

Name of this pathway: Mismatch repair - Cedecea neteri M006
KEGG pathway cem03430
Class: Genetic Information Processing > Replication and repair

DNA mismatch repair (MMR) is a highly conserved biological pathway that plays a key role in maintaining genomic stability. MMR corrects DNA mismatches generated during DNA replication, thereby preventing mutations from becoming permanent in dividing cells. MMR also suppresses homologous recombination and was recently shown to play a role in DNA damage signaling. Defects in MMR are associated with genome-wide instability, predisposition to certain types of cancer including HNPCC, resistance to certain chemotherapeutic agents, and abnormalities in meiosis and sterility in mammalian systems. The Escherichia coli MMR pathway has been extensively studied and is well characterized. In E. coli, the mismatch-activated MutS-MutL-ATP complex licenses MutH to incise the nearest unmethylated GATC sequence. UvrD and an exonuclease generate a gap. This gap is filled by pol III and DNA ligase. The GATC sites are then methylated by Dam. Several human MMR proteins have been identified based on their homology to E. coli MMR proteins. These include human homologs of MutS and MutL. Although E. coli MutS and MutL proteins are homodimers, human MutS and MutL homologs are heterodimers. The role of hemimethylated dGATC sites as a signal for strand discrimination is not conserved from E. coli to human. Human MMR is presumed to be nick-directed in vivo, and is thought to discriminate daughter and template strands using a strand-specific nick.
